One subsystem of 585538.3 (emmamglass/Bacterial_Pathogens_GENRE_Database), a genome-scale metabolic model of Helicobacter pylori 83: 9 reactions and 2 genes.
The model file names no subsystems; reactions are grouped by the subsystem or pathway that their identifiers have in BiGG, VMH, KEGG or MetaCyc, so a group may be only a fragment of its pathway.
Identifiers like hpx:HMPREF0462_1449 are KEGG genes, often of other species, which seem to stand in for this genome's matching genes.

1. Valine Transaminase, EC 2.6.1.42, 2.6.1.6
   2-Oxoglutarate + L-Valine <-> 3-Methyl-2-oxobutanoate + L-Glutamate  (cytosol)
   Genes: hpx:HMPREF0462_1449

2. Isoleucine Transaminase, EC 2.6.1.42
   2-Oxoglutarate + L-Isoleucine <-> 3MOP + L-Glutamate  (cytosol)
   Genes: hpx:HMPREF0462_1449

3. BRANCHED-CHAINAMINOTRANSFERLEU-RXN, EC 2.6.1.42, 2.6.1.6, 2.6.1.67
   2-Oxoglutarate + L-Leucine <-> 4MOP + L-Glutamate  (cytosol)
   Genes: hpx:HMPREF0462_1449

4. 3-methyl-2-oxobutanoate dehydrogenase, 4-Methyl-2-oxopentanoate transforming, EC 1.2.4.4
   TPP + H+ + 4MOP <-> 3-Methyl-1-hydroxybutyl-TPP + CO2  (cytosol)
   Genes: vbs:EGM51_15505

5. rxn07433, EC 1.2.4.4
   Lipoamide + 3-Methyl-1-hydroxybutyl-TPP <-> S-(3-Methylbutanoyl)-dihydrolipoamide-E + TPP + H+  (cytosol)
   Genes: vbs:EGM51_15505

6. rxn07435, EC 1.2.4.4
   Lipoamide + 2-Methyl-1-hydroxybutyl-TPP <-> S-(2-Methylbutanoyl)-dihydrolipoamide-E + TPP + H+  (cytosol)
   Genes: vbs:EGM51_15505

7. 3-methyl-2-oxobutanoate dehydrogenase, 3-Methyl-2-oxopentanoate transforming, EC 1.2.4.4
   TPP + H+ + 3MOP <-> CO2 + 2-Methyl-1-hydroxybutyl-TPP  (cytosol)
   Genes: vbs:EGM51_15505

8. 3-methyl-2-oxobutanoate dehydrogenase, 2-Methyl-1-hydroxypropyl-ThPP transforming, EC 1.2.4.4
   2-Methyl-1-hydroxypropyl-TPP + Lipoamide <-> TPP + S-(2-Methylpropionyl)-dihydrolipoamide  (cytosol)
   Genes: vbs:EGM51_15505

9. 3-methyl-2-oxobutanoate dehydrogenase, EC 1.2.4.4
   TPP + H+ + 3-Methyl-2-oxobutanoate <-> CO2 + 2-Methyl-1-hydroxypropyl-TPP  (cytosol)
   Genes: vbs:EGM51_15505

Subsystem: Valine, leucine and isoleucine degradation